One subsystem of ecModel_batch (SysBioChalmers/EnzymeConstrained_humanModels), a genome-scale metabolic model of Homo sapiens: 319 reactions and 28 genes (part 2 of 3).

- 2.3837e-06 prot_P40939 [extracellular] + pmet_HMR_6473 [mitochondria] → 5-carboxy-gamma-chromanol [mitochondria] + acetyl-CoA [mitochondria] + AMP [mitochondria] + H2O2 [mitochondria] + NADH [mitochondria] + PPi [mitochondria]. (No3), encoded by HADHA.
- 12.8601 prot_O15254 [extracellular] + pmet_HMR_6473 [mitochondria] → 5-carboxy-gamma-chromanol [mitochondria] + acetyl-CoA [mitochondria] + AMP [mitochondria] + H2O2 [mitochondria] + NADH [mitochondria] + PPi [mitochondria]. (No4), encoded by ACOX3.
- 8.4175e-07 prot_O00154 [extracellular] + pmet_HMR_6473 [mitochondria] → 5-carboxy-gamma-chromanol [mitochondria] + acetyl-CoA [mitochondria] + AMP [mitochondria] + H2O2 [mitochondria] + NADH [mitochondria] + PPi [mitochondria]. (No5), encoded by ACOT7.
- 1.5964e-07 prot_O14734 [extracellular] + pmet_HMR_6473 [mitochondria] → 5-carboxy-gamma-chromanol [mitochondria] + acetyl-CoA [mitochondria] + AMP [mitochondria] + H2O2 [mitochondria] + NADH [mitochondria] + PPi [mitochondria]. (No6), encoded by ACOT8.
- 8.4175e-07 prot_P49753 [extracellular] + pmet_HMR_6473 [mitochondria] → 5-carboxy-gamma-chromanol [mitochondria] + acetyl-CoA [mitochondria] + AMP [mitochondria] + H2O2 [mitochondria] + NADH [mitochondria] + PPi [mitochondria]. (No7), encoded by ACOT2.
- 4.9017e-08 prot_P30084 [extracellular] + pmet_HMR_6473 [mitochondria] → 5-carboxy-gamma-chromanol [mitochondria] + acetyl-CoA [mitochondria] + AMP [mitochondria] + H2O2 [mitochondria] + NADH [mitochondria] + PPi [mitochondria]. (No8), encoded by ECHS1.
- 4.6296e-05 prot_Q6PCB7 [extracellular] + pmet_HMR_6473 [mitochondria] → 5-carboxy-gamma-chromanol [mitochondria] + acetyl-CoA [mitochondria] + AMP [mitochondria] + H2O2 [mitochondria] + NADH [mitochondria] + PPi [mitochondria]. (No9), encoded by SLC27A1.
- 1.4172e-06 prot_P51659 [extracellular] + pmet_HMR_6473 [mitochondria] → 5-carboxy-gamma-chromanol [mitochondria] + acetyl-CoA [mitochondria] + AMP [mitochondria] + H2O2 [mitochondria] + NADH [mitochondria] + PPi [mitochondria]. (No10), encoded by HSD17B4.
- 1.8769e-05 prot_P55084 [extracellular] + pmet_HMR_6473 [mitochondria] → 5-carboxy-gamma-chromanol [mitochondria] + acetyl-CoA [mitochondria] + AMP [mitochondria] + H2O2 [mitochondria] + NADH [mitochondria] + PPi [mitochondria]. (No11), encoded by HADHB.
- 1.5288e-07 prot_Q16836 [extracellular] + pmet_HMR_6473 [mitochondria] → 5-carboxy-gamma-chromanol [mitochondria] + acetyl-CoA [mitochondria] + AMP [mitochondria] + H2O2 [mitochondria] + NADH [mitochondria] + PPi [mitochondria]. (No12), encoded by HADH.
- 4.6296e-05 prot_Q5K4L6 [extracellular] + pmet_HMR_6473 [mitochondria] → 5-carboxy-gamma-chromanol [mitochondria] + acetyl-CoA [mitochondria] + AMP [mitochondria] + H2O2 [mitochondria] + NADH [mitochondria] + PPi [mitochondria]. (No13), encoded by SLC27A3.
- 4.6296e-05 prot_Q4L235 [extracellular] + pmet_HMR_6473 [mitochondria] → 5-carboxy-gamma-chromanol [mitochondria] + acetyl-CoA [mitochondria] + AMP [mitochondria] + H2O2 [mitochondria] + NADH [mitochondria] + PPi [mitochondria]. (No14), encoded by AASDH.
- 12.8601 prot_Q15067 [extracellular] + pmet_HMR_6473 [mitochondria] → 5-carboxy-gamma-chromanol [mitochondria] + acetyl-CoA [mitochondria] + AMP [mitochondria] + H2O2 [mitochondria] + NADH [mitochondria] + PPi [mitochondria]. (No15), encoded by ACOX1.
- 4.6296e-05 prot_Q96CM8 [extracellular] + pmet_HMR_6473 [mitochondria] → 5-carboxy-gamma-chromanol [mitochondria] + acetyl-CoA [mitochondria] + AMP [mitochondria] + H2O2 [mitochondria] + NADH [mitochondria] + PPi [mitochondria]. (No16), encoded by ACSF2.
- 4.6296e-05 prot_Q6P1M0 [extracellular] + pmet_HMR_6473 [mitochondria] → 5-carboxy-gamma-chromanol [mitochondria] + acetyl-CoA [mitochondria] + AMP [mitochondria] + H2O2 [mitochondria] + NADH [mitochondria] + PPi [mitochondria]. (No17), encoded by SLC27A4.
- 1.8769e-05 prot_P42765 [extracellular] + pmet_HMR_6473 [mitochondria] → 5-carboxy-gamma-chromanol [mitochondria] + acetyl-CoA [mitochondria] + AMP [mitochondria] + H2O2 [mitochondria] + NADH [mitochondria] + PPi [mitochondria]. (No18), encoded by ACAA2.
- 4.6296e-05 prot_Q4G176 [extracellular] + pmet_HMR_6473 [mitochondria] → 5-carboxy-gamma-chromanol [mitochondria] + acetyl-CoA [mitochondria] + AMP [mitochondria] + H2O2 [mitochondria] + NADH [mitochondria] + PPi [mitochondria]. (No19), encoded by ACSF3.
- 8.4175e-07 prot_Q86TX2 [extracellular] + pmet_HMR_6473 [mitochondria] → 5-carboxy-gamma-chromanol [mitochondria] + acetyl-CoA [mitochondria] + AMP [mitochondria] + H2O2 [mitochondria] + NADH [mitochondria] + PPi [mitochondria]. (No20), encoded by ACOT1.
- 4.5612e-06 prot_Q9UHK6 [extracellular] + pmet_HMR_6473 [mitochondria] → 5-carboxy-gamma-chromanol [mitochondria] + acetyl-CoA [mitochondria] + AMP [mitochondria] + H2O2 [mitochondria] + NADH [mitochondria] + PPi [mitochondria]. (No21), encoded by AMACR.
- 1.5288e-07 prot_Q99714 [extracellular] + pmet_HMR_6472 [mitochondria] → 7-carboxy-gamma-chromanol [mitochondria] + AMP [mitochondria] + H2O2 [mitochondria] + NADH [mitochondria] + PPi [mitochondria] + propanoyl-CoA [mitochondria]. (No2), encoded by HSD17B10.
- 2.3837e-06 prot_P40939 [extracellular] + pmet_HMR_6472 [mitochondria] → 7-carboxy-gamma-chromanol [mitochondria] + AMP [mitochondria] + H2O2 [mitochondria] + NADH [mitochondria] + PPi [mitochondria] + propanoyl-CoA [mitochondria]. (No3), encoded by HADHA.
- 12.8601 prot_O15254 [extracellular] + pmet_HMR_6472 [mitochondria] → 7-carboxy-gamma-chromanol [mitochondria] + AMP [mitochondria] + H2O2 [mitochondria] + NADH [mitochondria] + PPi [mitochondria] + propanoyl-CoA [mitochondria]. (No4), encoded by ACOX3.
- 8.4175e-07 prot_O00154 [extracellular] + pmet_HMR_6472 [mitochondria] → 7-carboxy-gamma-chromanol [mitochondria] + AMP [mitochondria] + H2O2 [mitochondria] + NADH [mitochondria] + PPi [mitochondria] + propanoyl-CoA [mitochondria]. (No5), encoded by ACOT7.
- 1.5964e-07 prot_O14734 [extracellular] + pmet_HMR_6472 [mitochondria] → 7-carboxy-gamma-chromanol [mitochondria] + AMP [mitochondria] + H2O2 [mitochondria] + NADH [mitochondria] + PPi [mitochondria] + propanoyl-CoA [mitochondria]. (No6), encoded by ACOT8.
- 8.4175e-07 prot_P49753 [extracellular] + pmet_HMR_6472 [mitochondria] → 7-carboxy-gamma-chromanol [mitochondria] + AMP [mitochondria] + H2O2 [mitochondria] + NADH [mitochondria] + PPi [mitochondria] + propanoyl-CoA [mitochondria]. (No7), encoded by ACOT2.
- 4.9017e-08 prot_P30084 [extracellular] + pmet_HMR_6472 [mitochondria] → 7-carboxy-gamma-chromanol [mitochondria] + AMP [mitochondria] + H2O2 [mitochondria] + NADH [mitochondria] + PPi [mitochondria] + propanoyl-CoA [mitochondria]. (No8), encoded by ECHS1.
- 4.6296e-05 prot_Q6PCB7 [extracellular] + pmet_HMR_6472 [mitochondria] → 7-carboxy-gamma-chromanol [mitochondria] + AMP [mitochondria] + H2O2 [mitochondria] + NADH [mitochondria] + PPi [mitochondria] + propanoyl-CoA [mitochondria]. (No9), encoded by SLC27A1.
- 1.4172e-06 prot_P51659 [extracellular] + pmet_HMR_6472 [mitochondria] → 7-carboxy-gamma-chromanol [mitochondria] + AMP [mitochondria] + H2O2 [mitochondria] + NADH [mitochondria] + PPi [mitochondria] + propanoyl-CoA [mitochondria]. (No10), encoded by HSD17B4.
- 1.8769e-05 prot_P55084 [extracellular] + pmet_HMR_6472 [mitochondria] → 7-carboxy-gamma-chromanol [mitochondria] + AMP [mitochondria] + H2O2 [mitochondria] + NADH [mitochondria] + PPi [mitochondria] + propanoyl-CoA [mitochondria]. (No11), encoded by HADHB.
- 1.5288e-07 prot_Q16836 [extracellular] + pmet_HMR_6472 [mitochondria] → 7-carboxy-gamma-chromanol [mitochondria] + AMP [mitochondria] + H2O2 [mitochondria] + NADH [mitochondria] + PPi [mitochondria] + propanoyl-CoA [mitochondria]. (No12), encoded by HADH.
- 4.6296e-05 prot_Q5K4L6 [extracellular] + pmet_HMR_6472 [mitochondria] → 7-carboxy-gamma-chromanol [mitochondria] + AMP [mitochondria] + H2O2 [mitochondria] + NADH [mitochondria] + PPi [mitochondria] + propanoyl-CoA [mitochondria]. (No13), encoded by SLC27A3.
- 4.6296e-05 prot_Q4L235 [extracellular] + pmet_HMR_6472 [mitochondria] → 7-carboxy-gamma-chromanol [mitochondria] + AMP [mitochondria] + H2O2 [mitochondria] + NADH [mitochondria] + PPi [mitochondria] + propanoyl-CoA [mitochondria]. (No14), encoded by AASDH.
- 12.8601 prot_Q15067 [extracellular] + pmet_HMR_6472 [mitochondria] → 7-carboxy-gamma-chromanol [mitochondria] + AMP [mitochondria] + H2O2 [mitochondria] + NADH [mitochondria] + PPi [mitochondria] + propanoyl-CoA [mitochondria]. (No15), encoded by ACOX1.
- 4.6296e-05 prot_Q96CM8 [extracellular] + pmet_HMR_6472 [mitochondria] → 7-carboxy-gamma-chromanol [mitochondria] + AMP [mitochondria] + H2O2 [mitochondria] + NADH [mitochondria] + PPi [mitochondria] + propanoyl-CoA [mitochondria]. (No16), encoded by ACSF2.
- 4.6296e-05 prot_Q6P1M0 [extracellular] + pmet_HMR_6472 [mitochondria] → 7-carboxy-gamma-chromanol [mitochondria] + AMP [mitochondria] + H2O2 [mitochondria] + NADH [mitochondria] + PPi [mitochondria] + propanoyl-CoA [mitochondria]. (No17), encoded by SLC27A4.
- 1.8769e-05 prot_P42765 [extracellular] + pmet_HMR_6472 [mitochondria] → 7-carboxy-gamma-chromanol [mitochondria] + AMP [mitochondria] + H2O2 [mitochondria] + NADH [mitochondria] + PPi [mitochondria] + propanoyl-CoA [mitochondria]. (No18), encoded by ACAA2.
- 4.6296e-05 prot_Q4G176 [extracellular] + pmet_HMR_6472 [mitochondria] → 7-carboxy-gamma-chromanol [mitochondria] + AMP [mitochondria] + H2O2 [mitochondria] + NADH [mitochondria] + PPi [mitochondria] + propanoyl-CoA [mitochondria]. (No19), encoded by ACSF3.
- 8.4175e-07 prot_Q86TX2 [extracellular] + pmet_HMR_6472 [mitochondria] → 7-carboxy-gamma-chromanol [mitochondria] + AMP [mitochondria] + H2O2 [mitochondria] + NADH [mitochondria] + PPi [mitochondria] + propanoyl-CoA [mitochondria]. (No20), encoded by ACOT1.
- 4.5612e-06 prot_Q9UHK6 [extracellular] + pmet_HMR_6472 [mitochondria] → 7-carboxy-gamma-chromanol [mitochondria] + AMP [mitochondria] + H2O2 [mitochondria] + NADH [mitochondria] + PPi [mitochondria] + propanoyl-CoA [mitochondria]. (No21), encoded by AMACR.
- 1.5288e-07 prot_Q99714 [extracellular] + pmet_HMR_6471 [mitochondria] → 9-carboxy-gamma-chromanol [mitochondria] + acetyl-CoA [mitochondria] + AMP [mitochondria] + H2O2 [mitochondria] + NADH [mitochondria] + PPi [mitochondria]. (No2), encoded by HSD17B10.
- 2.3837e-06 prot_P40939 [extracellular] + pmet_HMR_6471 [mitochondria] → 9-carboxy-gamma-chromanol [mitochondria] + acetyl-CoA [mitochondria] + AMP [mitochondria] + H2O2 [mitochondria] + NADH [mitochondria] + PPi [mitochondria]. (No3), encoded by HADHA.
- 12.8601 prot_O15254 [extracellular] + pmet_HMR_6471 [mitochondria] → 9-carboxy-gamma-chromanol [mitochondria] + acetyl-CoA [mitochondria] + AMP [mitochondria] + H2O2 [mitochondria] + NADH [mitochondria] + PPi [mitochondria]. (No4), encoded by ACOX3.
- 8.4175e-07 prot_O00154 [extracellular] + pmet_HMR_6471 [mitochondria] → 9-carboxy-gamma-chromanol [mitochondria] + acetyl-CoA [mitochondria] + AMP [mitochondria] + H2O2 [mitochondria] + NADH [mitochondria] + PPi [mitochondria]. (No5), encoded by ACOT7.
- 1.5964e-07 prot_O14734 [extracellular] + pmet_HMR_6471 [mitochondria] → 9-carboxy-gamma-chromanol [mitochondria] + acetyl-CoA [mitochondria] + AMP [mitochondria] + H2O2 [mitochondria] + NADH [mitochondria] + PPi [mitochondria]. (No6), encoded by ACOT8.
- 8.4175e-07 prot_P49753 [extracellular] + pmet_HMR_6471 [mitochondria] → 9-carboxy-gamma-chromanol [mitochondria] + acetyl-CoA [mitochondria] + AMP [mitochondria] + H2O2 [mitochondria] + NADH [mitochondria] + PPi [mitochondria]. (No7), encoded by ACOT2.
- 4.9017e-08 prot_P30084 [extracellular] + pmet_HMR_6471 [mitochondria] → 9-carboxy-gamma-chromanol [mitochondria] + acetyl-CoA [mitochondria] + AMP [mitochondria] + H2O2 [mitochondria] + NADH [mitochondria] + PPi [mitochondria]. (No8), encoded by ECHS1.
- 4.6296e-05 prot_Q6PCB7 [extracellular] + pmet_HMR_6471 [mitochondria] → 9-carboxy-gamma-chromanol [mitochondria] + acetyl-CoA [mitochondria] + AMP [mitochondria] + H2O2 [mitochondria] + NADH [mitochondria] + PPi [mitochondria]. (No9), encoded by SLC27A1.
- 1.4172e-06 prot_P51659 [extracellular] + pmet_HMR_6471 [mitochondria] → 9-carboxy-gamma-chromanol [mitochondria] + acetyl-CoA [mitochondria] + AMP [mitochondria] + H2O2 [mitochondria] + NADH [mitochondria] + PPi [mitochondria]. (No10), encoded by HSD17B4.
- 1.8769e-05 prot_P55084 [extracellular] + pmet_HMR_6471 [mitochondria] → 9-carboxy-gamma-chromanol [mitochondria] + acetyl-CoA [mitochondria] + AMP [mitochondria] + H2O2 [mitochondria] + NADH [mitochondria] + PPi [mitochondria]. (No11), encoded by HADHB.
- 1.5288e-07 prot_Q16836 [extracellular] + pmet_HMR_6471 [mitochondria] → 9-carboxy-gamma-chromanol [mitochondria] + acetyl-CoA [mitochondria] + AMP [mitochondria] + H2O2 [mitochondria] + NADH [mitochondria] + PPi [mitochondria]. (No12), encoded by HADH.
- 4.6296e-05 prot_Q5K4L6 [extracellular] + pmet_HMR_6471 [mitochondria] → 9-carboxy-gamma-chromanol [mitochondria] + acetyl-CoA [mitochondria] + AMP [mitochondria] + H2O2 [mitochondria] + NADH [mitochondria] + PPi [mitochondria]. (No13), encoded by SLC27A3.
- 4.6296e-05 prot_Q4L235 [extracellular] + pmet_HMR_6471 [mitochondria] → 9-carboxy-gamma-chromanol [mitochondria] + acetyl-CoA [mitochondria] + AMP [mitochondria] + H2O2 [mitochondria] + NADH [mitochondria] + PPi [mitochondria]. (No14), encoded by AASDH.
- 12.8601 prot_Q15067 [extracellular] + pmet_HMR_6471 [mitochondria] → 9-carboxy-gamma-chromanol [mitochondria] + acetyl-CoA [mitochondria] + AMP [mitochondria] + H2O2 [mitochondria] + NADH [mitochondria] + PPi [mitochondria]. (No15), encoded by ACOX1.
- 4.6296e-05 prot_Q96CM8 [extracellular] + pmet_HMR_6471 [mitochondria] → 9-carboxy-gamma-chromanol [mitochondria] + acetyl-CoA [mitochondria] + AMP [mitochondria] + H2O2 [mitochondria] + NADH [mitochondria] + PPi [mitochondria]. (No16), encoded by ACSF2.
- 4.6296e-05 prot_Q6P1M0 [extracellular] + pmet_HMR_6471 [mitochondria] → 9-carboxy-gamma-chromanol [mitochondria] + acetyl-CoA [mitochondria] + AMP [mitochondria] + H2O2 [mitochondria] + NADH [mitochondria] + PPi [mitochondria]. (No17), encoded by SLC27A4.
- 1.8769e-05 prot_P42765 [extracellular] + pmet_HMR_6471 [mitochondria] → 9-carboxy-gamma-chromanol [mitochondria] + acetyl-CoA [mitochondria] + AMP [mitochondria] + H2O2 [mitochondria] + NADH [mitochondria] + PPi [mitochondria]. (No18), encoded by ACAA2.
- 4.6296e-05 prot_Q4G176 [extracellular] + pmet_HMR_6471 [mitochondria] → 9-carboxy-gamma-chromanol [mitochondria] + acetyl-CoA [mitochondria] + AMP [mitochondria] + H2O2 [mitochondria] + NADH [mitochondria] + PPi [mitochondria]. (No19), encoded by ACSF3.
- 8.4175e-07 prot_Q86TX2 [extracellular] + pmet_HMR_6471 [mitochondria] → 9-carboxy-gamma-chromanol [mitochondria] + acetyl-CoA [mitochondria] + AMP [mitochondria] + H2O2 [mitochondria] + NADH [mitochondria] + PPi [mitochondria]. (No20), encoded by ACOT1.
- 4.5612e-06 prot_Q9UHK6 [extracellular] + pmet_HMR_6471 [mitochondria] → 9-carboxy-gamma-chromanol [mitochondria] + acetyl-CoA [mitochondria] + AMP [mitochondria] + H2O2 [mitochondria] + NADH [mitochondria] + PPi [mitochondria]. (No21), encoded by AMACR.
- 13-carboxy-alpha-tocopherol + ATP + CoA + H+ + H2O + NAD+ + O2 → 11-carboxy-alpha-chromanol + AMP + H2O2 + NADH + PPi + propanoyl-CoA in the mitochondria. HMR_6482, no gene assigned.
- 11-carboxy-alpha-chromanol + ATP + CoA + H+ + H2O + NAD+ + O2 → pmet_HMR_6484 in the mitochondria. (arm), encoded by ACAA1 or HSD17B10 or HADHA or ACOX3 or ACOT7 or ACOT8 or ACOT2 or ECHS1 or SLC27A1 or HSD17B4 or HADHB or HADH or SLC27A3 or AASDH or ACOX1 or ACSF2 or SLC27A4 or ACAA2 or ACSF3 or ACOT1 or AMACR.
- 1.8769e-05 prot_P09110 [extracellular] + pmet_HMR_6484 [mitochondria] → 9-carboxy-alpha-chromanol [mitochondria] + acetyl-CoA [mitochondria] + AMP [mitochondria] + H2O2 [mitochondria] + NADH [mitochondria] + PPi [mitochondria]. (No1), encoded by ACAA1.
- 9-carboxy-alpha-chromanol + ATP + CoA + H+ + H2O + NAD+ + O2 → pmet_HMR_6486 in the mitochondria. (arm), encoded by ACAA1 or HSD17B10 or HADHA or ACOX3 or ACOT7 or ACOT8 or ACOT2 or ECHS1 or SLC27A1 or HSD17B4 or HADHB or HADH or SLC27A3 or AASDH or ACOX1 or ACSF2 or SLC27A4 or ACAA2 or ACSF3 or ACOT1 or AMACR.
- 1.8769e-05 prot_P09110 [extracellular] + pmet_HMR_6486 [mitochondria] → 7-carboxy-alpha-chromanol [mitochondria] + AMP [mitochondria] + H2O2 [mitochondria] + NADH [mitochondria] + PPi [mitochondria] + propanoyl-CoA [mitochondria]. (No1), encoded by ACAA1.
- 7-carboxy-alpha-chromanol + ATP + CoA + H+ + H2O + NAD+ + O2 → 5-carboxy-alpha-chromanol + acetyl-CoA + AMP + H2O2 + NADH + PPi in the mitochondria. HMR_6488, no gene assigned.
- 5-carboxy-alpha-chromanol + ATP + CoA + H+ + H2O + NAD+ + O2 → pmet_HMR_6436 in the mitochondria. (arm), encoded by ACAA1 or HSD17B10 or HADHA or ACOX3 or ACOT7 or ACOT8 or ACOT2 or ECHS1 or SLC27A1 or HSD17B4 or HADHB or HADH or SLC27A3 or AASDH or ACOX1 or ACSF2 or SLC27A4 or ACAA2 or ACSF3 or ACOT1 or AMACR.
- 1.8769e-05 prot_P09110 [extracellular] + pmet_HMR_6436 [mitochondria] → 3-carboxy-alpha-chromanol [mitochondria] + AMP [mitochondria] + H2O2 [mitochondria] + NADH [mitochondria] + PPi [mitochondria] + propanoyl-CoA [mitochondria]. (No1), encoded by ACAA1.
- 1.5288e-07 prot_Q99714 [extracellular] + pmet_HMR_6436 [mitochondria] → 3-carboxy-alpha-chromanol [mitochondria] + AMP [mitochondria] + H2O2 [mitochondria] + NADH [mitochondria] + PPi [mitochondria] + propanoyl-CoA [mitochondria]. (No2), encoded by HSD17B10.
- 2.3837e-06 prot_P40939 [extracellular] + pmet_HMR_6436 [mitochondria] → 3-carboxy-alpha-chromanol [mitochondria] + AMP [mitochondria] + H2O2 [mitochondria] + NADH [mitochondria] + PPi [mitochondria] + propanoyl-CoA [mitochondria]. (No3), encoded by HADHA.
- 12.8601 prot_O15254 [extracellular] + pmet_HMR_6436 [mitochondria] → 3-carboxy-alpha-chromanol [mitochondria] + AMP [mitochondria] + H2O2 [mitochondria] + NADH [mitochondria] + PPi [mitochondria] + propanoyl-CoA [mitochondria]. (No4), encoded by ACOX3.
- 8.4175e-07 prot_O00154 [extracellular] + pmet_HMR_6436 [mitochondria] → 3-carboxy-alpha-chromanol [mitochondria] + AMP [mitochondria] + H2O2 [mitochondria] + NADH [mitochondria] + PPi [mitochondria] + propanoyl-CoA [mitochondria]. (No5), encoded by ACOT7.
- 1.5964e-07 prot_O14734 [extracellular] + pmet_HMR_6436 [mitochondria] → 3-carboxy-alpha-chromanol [mitochondria] + AMP [mitochondria] + H2O2 [mitochondria] + NADH [mitochondria] + PPi [mitochondria] + propanoyl-CoA [mitochondria]. (No6), encoded by ACOT8.
- 8.4175e-07 prot_P49753 [extracellular] + pmet_HMR_6436 [mitochondria] → 3-carboxy-alpha-chromanol [mitochondria] + AMP [mitochondria] + H2O2 [mitochondria] + NADH [mitochondria] + PPi [mitochondria] + propanoyl-CoA [mitochondria]. (No7), encoded by ACOT2.
- 4.9017e-08 prot_P30084 [extracellular] + pmet_HMR_6436 [mitochondria] → 3-carboxy-alpha-chromanol [mitochondria] + AMP [mitochondria] + H2O2 [mitochondria] + NADH [mitochondria] + PPi [mitochondria] + propanoyl-CoA [mitochondria]. (No8), encoded by ECHS1.
- 4.6296e-05 prot_Q6PCB7 [extracellular] + pmet_HMR_6436 [mitochondria] → 3-carboxy-alpha-chromanol [mitochondria] + AMP [mitochondria] + H2O2 [mitochondria] + NADH [mitochondria] + PPi [mitochondria] + propanoyl-CoA [mitochondria]. (No9), encoded by SLC27A1.
- 1.4172e-06 prot_P51659 [extracellular] + pmet_HMR_6436 [mitochondria] → 3-carboxy-alpha-chromanol [mitochondria] + AMP [mitochondria] + H2O2 [mitochondria] + NADH [mitochondria] + PPi [mitochondria] + propanoyl-CoA [mitochondria]. (No10), encoded by HSD17B4.
- 1.8769e-05 prot_P55084 [extracellular] + pmet_HMR_6436 [mitochondria] → 3-carboxy-alpha-chromanol [mitochondria] + AMP [mitochondria] + H2O2 [mitochondria] + NADH [mitochondria] + PPi [mitochondria] + propanoyl-CoA [mitochondria]. (No11), encoded by HADHB.
- 1.5288e-07 prot_Q16836 [extracellular] + pmet_HMR_6436 [mitochondria] → 3-carboxy-alpha-chromanol [mitochondria] + AMP [mitochondria] + H2O2 [mitochondria] + NADH [mitochondria] + PPi [mitochondria] + propanoyl-CoA [mitochondria]. (No12), encoded by HADH.
- 4.6296e-05 prot_Q5K4L6 [extracellular] + pmet_HMR_6436 [mitochondria] → 3-carboxy-alpha-chromanol [mitochondria] + AMP [mitochondria] + H2O2 [mitochondria] + NADH [mitochondria] + PPi [mitochondria] + propanoyl-CoA [mitochondria]. (No13), encoded by SLC27A3.
- 4.6296e-05 prot_Q4L235 [extracellular] + pmet_HMR_6436 [mitochondria] → 3-carboxy-alpha-chromanol [mitochondria] + AMP [mitochondria] + H2O2 [mitochondria] + NADH [mitochondria] + PPi [mitochondria] + propanoyl-CoA [mitochondria]. (No14), encoded by AASDH.
- 12.8601 prot_Q15067 [extracellular] + pmet_HMR_6436 [mitochondria] → 3-carboxy-alpha-chromanol [mitochondria] + AMP [mitochondria] + H2O2 [mitochondria] + NADH [mitochondria] + PPi [mitochondria] + propanoyl-CoA [mitochondria]. (No15), encoded by ACOX1.
- 4.6296e-05 prot_Q96CM8 [extracellular] + pmet_HMR_6436 [mitochondria] → 3-carboxy-alpha-chromanol [mitochondria] + AMP [mitochondria] + H2O2 [mitochondria] + NADH [mitochondria] + PPi [mitochondria] + propanoyl-CoA [mitochondria]. (No16), encoded by ACSF2.
- 4.6296e-05 prot_Q6P1M0 [extracellular] + pmet_HMR_6436 [mitochondria] → 3-carboxy-alpha-chromanol [mitochondria] + AMP [mitochondria] + H2O2 [mitochondria] + NADH [mitochondria] + PPi [mitochondria] + propanoyl-CoA [mitochondria]. (No17), encoded by SLC27A4.
- 1.8769e-05 prot_P42765 [extracellular] + pmet_HMR_6436 [mitochondria] → 3-carboxy-alpha-chromanol [mitochondria] + AMP [mitochondria] + H2O2 [mitochondria] + NADH [mitochondria] + PPi [mitochondria] + propanoyl-CoA [mitochondria]. (No18), encoded by ACAA2.
- 4.6296e-05 prot_Q4G176 [extracellular] + pmet_HMR_6436 [mitochondria] → 3-carboxy-alpha-chromanol [mitochondria] + AMP [mitochondria] + H2O2 [mitochondria] + NADH [mitochondria] + PPi [mitochondria] + propanoyl-CoA [mitochondria]. (No19), encoded by ACSF3.
- 8.4175e-07 prot_Q86TX2 [extracellular] + pmet_HMR_6436 [mitochondria] → 3-carboxy-alpha-chromanol [mitochondria] + AMP [mitochondria] + H2O2 [mitochondria] + NADH [mitochondria] + PPi [mitochondria] + propanoyl-CoA [mitochondria]. (No20), encoded by ACOT1.
- 4.5612e-06 prot_Q9UHK6 [extracellular] + pmet_HMR_6436 [mitochondria] → 3-carboxy-alpha-chromanol [mitochondria] + AMP [mitochondria] + H2O2 [mitochondria] + NADH [mitochondria] + PPi [mitochondria] + propanoyl-CoA [mitochondria]. (No21), encoded by AMACR.
- 1.5288e-07 prot_Q99714 [extracellular] + pmet_HMR_6486 [mitochondria] → 7-carboxy-alpha-chromanol [mitochondria] + AMP [mitochondria] + H2O2 [mitochondria] + NADH [mitochondria] + PPi [mitochondria] + propanoyl-CoA [mitochondria]. (No2), encoded by HSD17B10.
- 2.3837e-06 prot_P40939 [extracellular] + pmet_HMR_6486 [mitochondria] → 7-carboxy-alpha-chromanol [mitochondria] + AMP [mitochondria] + H2O2 [mitochondria] + NADH [mitochondria] + PPi [mitochondria] + propanoyl-CoA [mitochondria]. (No3), encoded by HADHA.
- 12.8601 prot_O15254 [extracellular] + pmet_HMR_6486 [mitochondria] → 7-carboxy-alpha-chromanol [mitochondria] + AMP [mitochondria] + H2O2 [mitochondria] + NADH [mitochondria] + PPi [mitochondria] + propanoyl-CoA [mitochondria]. (No4), encoded by ACOX3.
- 8.4175e-07 prot_O00154 [extracellular] + pmet_HMR_6486 [mitochondria] → 7-carboxy-alpha-chromanol [mitochondria] + AMP [mitochondria] + H2O2 [mitochondria] + NADH [mitochondria] + PPi [mitochondria] + propanoyl-CoA [mitochondria]. (No5), encoded by ACOT7.
- 1.5964e-07 prot_O14734 [extracellular] + pmet_HMR_6486 [mitochondria] → 7-carboxy-alpha-chromanol [mitochondria] + AMP [mitochondria] + H2O2 [mitochondria] + NADH [mitochondria] + PPi [mitochondria] + propanoyl-CoA [mitochondria]. (No6), encoded by ACOT8.
- 8.4175e-07 prot_P49753 [extracellular] + pmet_HMR_6486 [mitochondria] → 7-carboxy-alpha-chromanol [mitochondria] + AMP [mitochondria] + H2O2 [mitochondria] + NADH [mitochondria] + PPi [mitochondria] + propanoyl-CoA [mitochondria]. (No7), encoded by ACOT2.
- 4.9017e-08 prot_P30084 [extracellular] + pmet_HMR_6486 [mitochondria] → 7-carboxy-alpha-chromanol [mitochondria] + AMP [mitochondria] + H2O2 [mitochondria] + NADH [mitochondria] + PPi [mitochondria] + propanoyl-CoA [mitochondria]. (No8), encoded by ECHS1.
- 4.6296e-05 prot_Q6PCB7 [extracellular] + pmet_HMR_6486 [mitochondria] → 7-carboxy-alpha-chromanol [mitochondria] + AMP [mitochondria] + H2O2 [mitochondria] + NADH [mitochondria] + PPi [mitochondria] + propanoyl-CoA [mitochondria]. (No9), encoded by SLC27A1.
- 1.4172e-06 prot_P51659 [extracellular] + pmet_HMR_6486 [mitochondria] → 7-carboxy-alpha-chromanol [mitochondria] + AMP [mitochondria] + H2O2 [mitochondria] + NADH [mitochondria] + PPi [mitochondria] + propanoyl-CoA [mitochondria]. (No10), encoded by HSD17B4.
- 1.8769e-05 prot_P55084 [extracellular] + pmet_HMR_6486 [mitochondria] → 7-carboxy-alpha-chromanol [mitochondria] + AMP [mitochondria] + H2O2 [mitochondria] + NADH [mitochondria] + PPi [mitochondria] + propanoyl-CoA [mitochondria]. (No11), encoded by HADHB.
- 1.5288e-07 prot_Q16836 [extracellular] + pmet_HMR_6486 [mitochondria] → 7-carboxy-alpha-chromanol [mitochondria] + AMP [mitochondria] + H2O2 [mitochondria] + NADH [mitochondria] + PPi [mitochondria] + propanoyl-CoA [mitochondria]. (No12), encoded by HADH.
- 4.6296e-05 prot_Q5K4L6 [extracellular] + pmet_HMR_6486 [mitochondria] → 7-carboxy-alpha-chromanol [mitochondria] + AMP [mitochondria] + H2O2 [mitochondria] + NADH [mitochondria] + PPi [mitochondria] + propanoyl-CoA [mitochondria]. (No13), encoded by SLC27A3.
- 4.6296e-05 prot_Q4L235 [extracellular] + pmet_HMR_6486 [mitochondria] → 7-carboxy-alpha-chromanol [mitochondria] + AMP [mitochondria] + H2O2 [mitochondria] + NADH [mitochondria] + PPi [mitochondria] + propanoyl-CoA [mitochondria]. (No14), encoded by AASDH.
- 12.8601 prot_Q15067 [extracellular] + pmet_HMR_6486 [mitochondria] → 7-carboxy-alpha-chromanol [mitochondria] + AMP [mitochondria] + H2O2 [mitochondria] + NADH [mitochondria] + PPi [mitochondria] + propanoyl-CoA [mitochondria]. (No15), encoded by ACOX1.
- 4.6296e-05 prot_Q96CM8 [extracellular] + pmet_HMR_6486 [mitochondria] → 7-carboxy-alpha-chromanol [mitochondria] + AMP [mitochondria] + H2O2 [mitochondria] + NADH [mitochondria] + PPi [mitochondria] + propanoyl-CoA [mitochondria]. (No16), encoded by ACSF2.
- 4.6296e-05 prot_Q6P1M0 [extracellular] + pmet_HMR_6486 [mitochondria] → 7-carboxy-alpha-chromanol [mitochondria] + AMP [mitochondria] + H2O2 [mitochondria] + NADH [mitochondria] + PPi [mitochondria] + propanoyl-CoA [mitochondria]. (No17), encoded by SLC27A4.
- 1.8769e-05 prot_P42765 [extracellular] + pmet_HMR_6486 [mitochondria] → 7-carboxy-alpha-chromanol [mitochondria] + AMP [mitochondria] + H2O2 [mitochondria] + NADH [mitochondria] + PPi [mitochondria] + propanoyl-CoA [mitochondria]. (No18), encoded by ACAA2.
- 4.6296e-05 prot_Q4G176 [extracellular] + pmet_HMR_6486 [mitochondria] → 7-carboxy-alpha-chromanol [mitochondria] + AMP [mitochondria] + H2O2 [mitochondria] + NADH [mitochondria] + PPi [mitochondria] + propanoyl-CoA [mitochondria]. (No19), encoded by ACSF3.
- 8.4175e-07 prot_Q86TX2 [extracellular] + pmet_HMR_6486 [mitochondria] → 7-carboxy-alpha-chromanol [mitochondria] + AMP [mitochondria] + H2O2 [mitochondria] + NADH [mitochondria] + PPi [mitochondria] + propanoyl-CoA [mitochondria]. (No20), encoded by ACOT1.
- 4.5612e-06 prot_Q9UHK6 [extracellular] + pmet_HMR_6486 [mitochondria] → 7-carboxy-alpha-chromanol [mitochondria] + AMP [mitochondria] + H2O2 [mitochondria] + NADH [mitochondria] + PPi [mitochondria] + propanoyl-CoA [mitochondria]. (No21), encoded by AMACR.

Subsystem: Vitamin E metabolism